One subsystem of Carnobacterium_maltaromaticum_S47_bc42__testmultiplegenomes.RAST.fbamodel (TheMEMOLab/SalmonMicrobialGenomeAtlas_SMGA), a genome-scale metabolic model of Carnobacterium maltaromaticum: 21 reactions and 31 genes.
The model file names no subsystems; reactions are grouped by the subsystem or pathway that their identifiers have in BiGG, VMH, KEGG or MetaCyc, so a group may be only a fragment of its pathway.

- ATP + Shikimate -> ADP + H+ + 3-phosphoshikimate in the cytosol_0. ATP:shikimate 3-phosphotransferase (EC 2.7.1.71), encoded by Carnobacterium_maltaromaticum_S47_bc42__testmultiplegenomes.RAST.CDS.290.
- Phosphoenolpyruvate + 3-phosphoshikimate <-> Phosphate + 5-O--1-Carboxyvinyl-3-phosphoshikimate in the cytosol_0. Phosphoenolpyruvate 3 phosphoshikimate 5 O 1 carboxyvinyl transferase (EC 2.5.1.19), encoded by Carnobacterium_maltaromaticum_S47_bc42__testmultiplegenomes.RAST.CDS.289 or Carnobacterium_maltaromaticum_S47_bc42__testmultiplegenomes.RAST.CDS.288.
- 5-O--1-Carboxyvinyl-3-phosphoshikimate -> Phosphate + Chorismate in the cytosol_0. 5 O 1 Carboxyvinyl 3 phosphoshikimate phosphate lyase chorismate forming (EC 4.2.3.5), encoded by Carnobacterium_maltaromaticum_S47_bc42__testmultiplegenomes.RAST.CDS.286.
- L-Glutamine + Chorismate -> Pyruvate + L-Glutamate + H+ + Anthranilate in the cytosol_0. Chorismate pyruvate-lyase (amino-accepting) (EC 4.1.3.27), encoded by Carnobacterium_maltaromaticum_S47_bc42__testmultiplegenomes.RAST.CDS.1940 and (Carnobacterium_maltaromaticum_S47_bc42__testmultiplegenomes.RAST.CDS.1941 or Carnobacterium_maltaromaticum_S47_bc42__testmultiplegenomes.RAST.CDS.1942 or Carnobacterium_maltaromaticum_S47_bc42__testmultiplegenomes.RAST.CDS.1943).
- Anthranilate + PRPP -> PPi + H+ + N-5-phosphoribosyl-anthranilate in the cytosol_0. N 5 Phospho D ribosylanthranilate pyrophosphate phosphoribosyl transferase (EC 2.4.2.18), encoded by Carnobacterium_maltaromaticum_S47_bc42__testmultiplegenomes.RAST.CDS.1939.
- N-5-phosphoribosyl-anthranilate <-> 1-(2-carboxyphenylamino)-1-deoxyribulose 5-phosphate in the cytosol_0. N-(5-Phospho-beta-D-ribosyl)anthranilate ketol-isomerase (EC 5.3.1.24), encoded by Carnobacterium_maltaromaticum_S47_bc42__testmultiplegenomes.RAST.CDS.1937.
- H+ + 1-(2-carboxyphenylamino)-1-deoxyribulose 5-phosphate -> H2O + CO2 + Indoleglycerol phosphate in the cytosol_0. 1 2 Carboxyphenylamino 1 deoxy D ribulose 5 phosphate carboxy lyasecyclizing (EC 4.1.1.48), encoded by Carnobacterium_maltaromaticum_S47_bc42__testmultiplegenomes.RAST.CDS.1938.
- Indoleglycerol phosphate <-> Glyceraldehyde3-phosphate + indol in the cytosol_0. 1S 2R 1 C indol 3 ylglycerol 3 phosphate D glyceraldehyde 3 phosphate lyase (EC 4.1.2.8, 4.2.1.20), encoded by (Carnobacterium_maltaromaticum_S47_bc42__testmultiplegenomes.RAST.CDS.1934 or Carnobacterium_maltaromaticum_S47_bc42__testmultiplegenomes.RAST.CDS.1933) and (Carnobacterium_maltaromaticum_S47_bc42__testmultiplegenomes.RAST.CDS.1935 or Carnobacterium_maltaromaticum_S47_bc42__testmultiplegenomes.RAST.CDS.1936).
- L-Serine + indol -> H2O + L-Tryptophan in the cytosol_0. L serine hydro lyase adding indole L tryptophan forming (EC 4.2.1.122, 4.2.1.20), encoded by (Carnobacterium_maltaromaticum_S47_bc42__testmultiplegenomes.RAST.CDS.1934 or Carnobacterium_maltaromaticum_S47_bc42__testmultiplegenomes.RAST.CDS.1933) and (Carnobacterium_maltaromaticum_S47_bc42__testmultiplegenomes.RAST.CDS.1936 or Carnobacterium_maltaromaticum_S47_bc42__testmultiplegenomes.RAST.CDS.1935).
- Chorismate -> Prephenate in the cytosol_0. Chorismate pyruvatemutase (EC 5.4.99.5), encoded by Carnobacterium_maltaromaticum_S47_bc42__testmultiplegenomes.RAST.CDS.312 or (Carnobacterium_maltaromaticum_S47_bc42__testmultiplegenomes.RAST.CDS.291 or Carnobacterium_maltaromaticum_S47_bc42__testmultiplegenomes.RAST.CDS.292).
- NAD + Prephenate -> NADH + CO2 + p-hydroxyphenylpyruvate in the cytosol_0. Prephenate:NAD+ oxidoreductase(decarboxylating) (EC 1.3.1.12), encoded by (Carnobacterium_maltaromaticum_S47_bc42__testmultiplegenomes.RAST.CDS.3572 or Carnobacterium_maltaromaticum_S47_bc42__testmultiplegenomes.RAST.CDS.3056 or Carnobacterium_maltaromaticum_S47_bc42__testmultiplegenomes.RAST.CDS.287) or (Carnobacterium_maltaromaticum_S47_bc42__testmultiplegenomes.RAST.CDS.289 or Carnobacterium_maltaromaticum_S47_bc42__testmultiplegenomes.RAST.CDS.288).
- NADP + Prephenate -> NADPH + CO2 + p-hydroxyphenylpyruvate in the cytosol_0. Prephenate:NADP+ oxidoreductase(decarboxylating) (EC 1.3.1.13), encoded by Carnobacterium_maltaromaticum_S47_bc42__testmultiplegenomes.RAST.CDS.3056 or Carnobacterium_maltaromaticum_S47_bc42__testmultiplegenomes.RAST.CDS.287 or Carnobacterium_maltaromaticum_S47_bc42__testmultiplegenomes.RAST.CDS.3572.
- H+ + Prephenate -> H2O + CO2 + Phenylpyruvate in the cytosol_0. prephenate hydro lyase decarboxylating phenylpyruvate forming (EC 4.2.1.51, 4.2.1.91), encoded by Carnobacterium_maltaromaticum_S47_bc42__testmultiplegenomes.RAST.CDS.312 or (Carnobacterium_maltaromaticum_S47_bc42__testmultiplegenomes.RAST.CDS.291 or Carnobacterium_maltaromaticum_S47_bc42__testmultiplegenomes.RAST.CDS.292).
- NH3 + Chorismate -> H2O + Pyruvate + H+ + Anthranilate in the cytosol_0. chorismate pyruvate lyase amino accepting anthranilate forming (EC 4.1.3.27), encoded by Carnobacterium_maltaromaticum_S47_bc42__testmultiplegenomes.RAST.CDS.1940 and (Carnobacterium_maltaromaticum_S47_bc42__testmultiplegenomes.RAST.CDS.1941 or Carnobacterium_maltaromaticum_S47_bc42__testmultiplegenomes.RAST.CDS.1943 or Carnobacterium_maltaromaticum_S47_bc42__testmultiplegenomes.RAST.CDS.1942).
- NADP + Shikimate <-> NADPH + H+ + 3-Dehydroshikimate in the cytosol_0. Shikimate NADP plus 3 oxidoreductase (EC 1.1.1.25, 1.1.1.282), encoded by Carnobacterium_maltaromaticum_S47_bc42__testmultiplegenomes.RAST.CDS.280 or Carnobacterium_maltaromaticum_S47_bc42__testmultiplegenomes.RAST.CDS.3276 or Carnobacterium_maltaromaticum_S47_bc42__testmultiplegenomes.RAST.CDS.279 or Carnobacterium_maltaromaticum_S47_bc42__testmultiplegenomes.RAST.CDS.3275.
- NAD + Shikimate <-> NADH + H+ + 3-Dehydroshikimate in the cytosol_0. shikimate:NAD+ 3-oxidoreductase (EC 1.1.1.-, 1.1.1.282), encoded by Carnobacterium_maltaromaticum_S47_bc42__testmultiplegenomes.RAST.CDS.3276 or Carnobacterium_maltaromaticum_S47_bc42__testmultiplegenomes.RAST.CDS.280 or Carnobacterium_maltaromaticum_S47_bc42__testmultiplegenomes.RAST.CDS.3275 or Carnobacterium_maltaromaticum_S47_bc42__testmultiplegenomes.RAST.CDS.279.
- NAD + Quinate <-> NADH + H+ + 5-Dehydroquinate in the cytosol_0. L quinate NAD plus 3 oxidoreductase (EC 1.1.1.24, 1.1.1.282), encoded by Carnobacterium_maltaromaticum_S47_bc42__testmultiplegenomes.RAST.CDS.280 or Carnobacterium_maltaromaticum_S47_bc42__testmultiplegenomes.RAST.CDS.3276 or Carnobacterium_maltaromaticum_S47_bc42__testmultiplegenomes.RAST.CDS.279 or Carnobacterium_maltaromaticum_S47_bc42__testmultiplegenomes.RAST.CDS.3275.
- 5-Dehydroquinate -> H2O + 3-Dehydroshikimate in the cytosol_0. 3-Dehydroquinate hydro-lyase (EC 4.2.1.10), encoded by Carnobacterium_maltaromaticum_S47_bc42__testmultiplegenomes.RAST.CDS.3273.
- NADP + Quinate <-> NADPH + H+ + 5-Dehydroquinate in the cytosol_0. L-quinate:NADP+ 3-oxidoreductase (EC 1.1.1.282), encoded by Carnobacterium_maltaromaticum_S47_bc42__testmultiplegenomes.RAST.CDS.280 or Carnobacterium_maltaromaticum_S47_bc42__testmultiplegenomes.RAST.CDS.3276 or Carnobacterium_maltaromaticum_S47_bc42__testmultiplegenomes.RAST.CDS.279 or Carnobacterium_maltaromaticum_S47_bc42__testmultiplegenomes.RAST.CDS.3275.
- H2O + Phosphoenolpyruvate + D-Erythrose4-phosphate -> Phosphate + DAHP in the cytosol_0. Phosphoenolpyruvate D erythrose 4 phosphate C 1 carboxyvinyltransferase phosphate hydrolysing 2 carboxy 2 oxoethyl forming (EC 2.5.1.54, 4.1.2.15), encoded by Carnobacterium_maltaromaticum_S47_bc42__testmultiplegenomes.RAST.CDS.282 or Carnobacterium_maltaromaticum_S47_bc42__testmultiplegenomes.RAST.CDS.281 or Carnobacterium_maltaromaticum_S47_bc42__testmultiplegenomes.RAST.CDS.283.
- DAHP -> Phosphate + 5-Dehydroquinate in the cytosol_0. 2 Dehydro 3 deoxy D arabino heptonate 7 phosphate phosphate lyase cyclyzing (EC 4.2.3.4), encoded by Carnobacterium_maltaromaticum_S47_bc42__testmultiplegenomes.RAST.CDS.285 or Carnobacterium_maltaromaticum_S47_bc42__testmultiplegenomes.RAST.CDS.284.

Subsystem: Phenylalanine, tyrosine and tryptophan biosynthesis